Pathway: Nicotinate and nicotinamide metabolism - Acinetobacter baumannii AB031
KEGG pathway abaa00760
Organism: Acinetobacter baumannii AB031 (Prokaryotes > Bacteria > other Gammaproteobacteria > Acinetobacter)
Derived from the reference map by orthology, which does not show that the pathway is active here.
Class: Metabolism > Metabolism of cofactors and vitamins

NAD biosynthesis, aspartate => quinolinate => NAD (module M00115, partly present):
(1) L-Aspartate => Iminoaspartate. L-Aspartate + Oxygen <=> Iminoaspartate + Hydrogen peroxide (R00481, EC 1.4.3.16). Catalysed by L-aspartate oxidase: IX88_15830. Alternatively: L-Aspartate + NAD+ <=> Iminoaspartate + NADH + H+ (R07410, EC 1.4.1.21). Catalysed by aspartate dehydrogenase: IX88_06785. Alternatively: L-Aspartate + NADP+ <=> Iminoaspartate + NADPH + H+ (R07407, EC 1.4.1.21). Catalysed by aspartate dehydrogenase: IX88_06785.
(2) Iminoaspartate => Quinolinate. Quinolinate + 2 H2O + Orthophosphate <=> Iminoaspartate + Glycerone phosphate (R04292, EC 2.5.1.72). Catalysed by quinolinate synthase: IX88_05520.
(3) Quinolinate => Nicotinate D-ribonucleotide. Nicotinate D-ribonucleotide + Diphosphate + CO2 <=> Quinolinate + 5-Phospho-alpha-D-ribose 1-diphosphate (R03348, EC 2.4.2.19). Catalysed by nicotinate-nucleotide pyrophosphorylase (carboxylating): IX88_02550.
(4) Nicotinate D-ribonucleotide <=> Deamino-NAD+. Reaction R03005. No gene is listed for this step.
(5) Deamino-NAD+ => NAD+. ATP + Deamino-NAD+ + L-Glutamine + H2O <=> AMP + Diphosphate + NAD+ + L-Glutamate (R00257, EC 6.3.5.1). Catalysed by NAD+ synthase (glutamine-hydrolysing): IX88_06275.

Further reactions:
Succinate semialdehyde => Succinate. Succinate semialdehyde + NAD+ + H2O <=> Succinate + NADH + H+ (R00713, EC 1.2.1.16). Catalysed by succinate-semialdehyde dehydrogenase / glutarate-semialdehyde dehydrogenase: gabD (IX88_01180), gabD (IX88_06255).
Succinate semialdehyde => Succinate. Succinate semialdehyde + NADP+ + H2O <=> Succinate + NADPH + H+ (R00714, EC 1.2.1.16, 1.2.1.79). Catalysed by succinate-semialdehyde dehydrogenase / glutarate-semialdehyde dehydrogenase: gabD.
Nicotinate D-ribonucleotide <=> Nicotinate. Nicotinate D-ribonucleotide + Diphosphate + ADP + Orthophosphate <=> Nicotinate + 5-Phospho-alpha-D-ribose 1-diphosphate + ATP + H2O + H+ (R01724, EC 6.3.4.21). Catalysed by nicotinate phosphoribosyltransferase: IX88_01720.
Nicotinate D-ribonucleotide => Nicotinate D-ribonucleoside. Nicotinate D-ribonucleotide + H2O <=> Nicotinate D-ribonucleoside + Orthophosphate (R03346, EC 3.1.3.5). Catalysed by 5'-nucleotidase: IX88_10750; 5'/3'-nucleotidase: IX88_15360.
Deamino-NAD+ => Nicotinate D-ribonucleotide. Deamino-NAD+ + H2O <=> AMP + Nicotinate D-ribonucleotide (R03004, EC 3.6.1.22, 3.6.1.9). Catalysed by NAD+ diphosphatase: IX88_07300; nucleoside triphosphate diphosphatase: IX88_05110.
Nicotinamide => Nicotinate. Nicotinamide + H2O <=> Nicotinate + Ammonia (R01268, EC 3.5.1.19). Catalysed by nicotinamidase/pyrazinamidase: IX88_01895.
NAD+ => Nicotinamide D-ribonucleotide. NAD+ + H2O <=> AMP + Nicotinamide D-ribonucleotide (R00103, EC 3.6.1.22, 3.6.1.9). Catalysed by NAD+ diphosphatase: IX88_07300; nucleoside triphosphate diphosphatase: IX88_05110.
NAD+ => NADP+. ATP + NAD+ <=> ADP + NADP+ (R00104, EC 2.7.1.23). Catalysed by NAD+ kinase: ppnK (IX88_14410).
NAD+ <=> NADP+. NADPH + NAD+ <=> NADP+ + NADH (R00112, EC 1.6.1.1). Catalysed by NAD(P) transhydrogenase: IX88_14640.
NAD+ => Nicotinamide. NAD+ + Histone N6-acetyl-L-lysine + H2O <=> Nicotinamide + Histone-L-lysine + O-Acetyl-ADP-ribose + H+ (R10633, EC 2.3.1.286). Catalysed by NAD-dependent protein deacetylase/lipoamidase: IX88_09670.
NAD+ => Nicotinamide. NAD+ + Protein N6-acetyl-L-lysine + H2O <=> Nicotinamide + Protein lysine + O-Acetyl-ADP-ribose + H+ (R10634, EC 2.3.1.286). Catalysed by NAD-dependent protein deacetylase/lipoamidase: IX88_09670.
NAD+ <=> NADP+. NADPH + NAD+ + H+ <=> NADP+ + NADH + H+ (R13176, EC 7.1.1.1). Catalysed by proton-translocating NAD(P)+ transhydrogenase subunit alpha: IX88_05040, IX88_05045; proton-translocating NAD(P)+ transhydrogenase subunit beta: IX88_05050.
Nicotinamide D-ribonucleotide <=> Nicotinamide. Nicotinamide D-ribonucleotide + Diphosphate <=> Nicotinamide + 5-Phospho-alpha-D-ribose 1-diphosphate (R01271, EC 2.4.2.12). Catalysed by nicotinamide phosphoribosyltransferase: IX88_11080.
Nicotinamide D-ribonucleotide => Nicotinate D-ribonucleotide. Nicotinamide D-ribonucleotide + H2O <=> Nicotinate D-ribonucleotide + Ammonia (R02322, EC 3.5.1.42). Catalysed by nicotinamide-nucleotide amidase: IX88_08015, IX88_08880.
Nicotinamide D-ribonucleotide => Nicotinamide-beta-riboside. Nicotinamide D-ribonucleotide + H2O <=> Nicotinamide-beta-riboside + Orthophosphate (R02323, EC 3.1.3.5). Catalysed by 5'-nucleotidase: IX88_10750; 5'/3'-nucleotidase: IX88_15360.
